Pathway: Homologous recombination - Pseudomonas alvandae B21-020
KEGG pathway pcas03440
Organism: Pseudomonas alvandae B21-020 (Prokaryotes > Bacteria > other Gammaproteobacteria > Pseudomonas)
The steps and any description are KEGG's general ones. This genome's genes are matched to them by orthology.
Class: Genetic Information Processing > Replication and repair

Genes:
* recJ (LOY40_23435): single-stranded-DNA-specific exonuclease RecJ [K07462; EC 3.1.-.-]
* LOY40_25865: single-stranded DNA-binding protein [K03111]
* recF (LOY40_00015): DNA replication/repair protein RecF [K03629]
* recO (LOY40_05430): DNA repair protein RecO [K03584]
* recR (LOY40_09125): recombination mediator RecR [K06187]
* recA (LOY40_22765): recombinase RecA [K03553]
* polA (LOY40_00175): DNA polymerase I [K02335; EC 2.7.7.7]
* ruvA (LOY40_06000): Holliday junction branch migration protein RuvA [K03550]
* ruvB (LOY40_06005): Holliday junction branch migration DNA helicase RuvB [K03551; EC 5.6.2.4]
* ruvC (LOY40_05995): crossover junction endodeoxyribonuclease RuvC [K01159; EC 3.1.21.10]
* recG (LOY40_28515): ATP-dependent DNA helicase RecG [K03655; EC 5.6.2.4]
* recB (LOY40_03630): exodeoxyribonuclease V subunit beta [K03582; EC 3.1.11.5]
* recC (LOY40_03625): exodeoxyribonuclease V subunit gamma [K03583; EC 3.1.11.5]
* recD (LOY40_03635): exodeoxyribonuclease V subunit alpha [K03581; EC 3.1.11.5]
* dnaE (LOY40_23045): DNA polymerase III subunit alpha [K02337; EC 2.7.7.7]
* dnaN (LOY40_00010): DNA polymerase III subunit beta [K02338; EC 2.7.7.7]
* dnaX (LOY40_09110): DNA polymerase III subunit gamma/tau [K02343; EC 2.7.7.7]
* holA (LOY40_25250): DNA polymerase III subunit delta [K02340; EC 2.7.7.7]
* LOY40_08305: DNA polymerase III subunit delta' [K02341; EC 2.7.7.7]
* LOY40_25085: 3'-5' exonuclease [K02342; EC 2.7.7.7]
* LOY40_26670: 3'-5' exonuclease [K02342; EC 2.7.7.7]
* dnaQ (LOY40_11875): DNA polymerase III subunit epsilon [K02342; EC 2.7.7.7]
* LOY40_05390: DNA polymerase III subunit chi [K02339; EC 2.7.7.7]
* LOY40_02250: primosomal protein N' [K04066; EC 5.6.2.4]
